GCF_001422545 (apachecolab/GEM-Generation-Pipeline): Terpenoid backbone biosynthesis
Organism: an organism or community that the file does not name
4 reactions and 2 genes.
The model file names no subsystems; reactions are grouped by the subsystem or pathway that their identifiers have in BiGG, VMH, KEGG or MetaCyc, so a group may be only a fragment of its pathway.

reaction | equation | compartment | EC | gene rule | PMID
Hydroxymethylglutaryl-CoA lyase | Hydroxymethylglutaryl CoA → Acetoacetate + Acetyl-CoA | cytosol | 4.1.3.4 | WP_056851283.1 | -
MECDPDH4E | 2-C-methyl-D-erythritol 2,4-cyclodiphosphate + Reduced ferredoxin + H+ ⇌ Oxidized ferredoxin + 1-hydroxy-2-methyl-2-(E)-butenyl 4-diphosphate + H2O | cytosol | - | - | -
1-hydroxy-2-methyl-2-(E)-butenyl 4-diphosphate reductase (dmpp) | 1-hydroxy-2-methyl-2-(E)-butenyl 4-diphosphate + H+ + NADPH → Dimethylallyl diphosphate + H2O + NADP+ | cytosol | 1.17.1.2 | WP_056851994.1 | -
1-hydroxy-2-methyl-2-(E)-butenyl 4-diphosphate reductase (ipdp) | 1-hydroxy-2-methyl-2-(E)-butenyl 4-diphosphate + H+ + NADPH → H2O + Isopentenyl diphosphate + NADP+ | cytosol | 1.17.1.2 | WP_056851994.1 | -